One subsystem of 382_genome (pavan-kumar-s/community_modelling), a genome-scale metabolic model of an organism or community that the file does not name: 4 reactions and 2 genes.

1. nitric-oxide:ferricytochrome-c oxidoreductase, EC 1.7.2.1, 1.9.3.2
   2 H+ [cytosol] + Cytochrome c2+ [cytosol] + Nitrite [extracellular space] → Cytochrome c3+ [cytosol] + H2O [extracellular space] + NO [extracellular space]
   Genes: NODE_1_4011836_4012972 or NODE_2_124970_126103

2. nitric-oxide:ferricytochrome-c2 oxidoreductase, EC 1.7.2.1, 1.9.3.2
   2 H+ + Nitrite + Ferrocytochrome c2 → H2O + Ferricytochrome c2 + NO  (cytosol)
   Genes: NODE_1_4011836_4012972 or NODE_2_124970_126103

3. nitric-oxide:oxidized azurin oxidoreductase, EC 1.7.2.1, 1.9.3.2
   2 H+ + Nitrite + Reduced azurin → H2O + NO + Oxidized azurin  (cytosol)
   Genes: NODE_1_4011836_4012972 or NODE_2_124970_126103

4. Nitrite reductase (NO forming), EC 1.7.2.1, 1.9.3.2
   2 H+ + Cytochrome c2+ + Nitrite → H2O + Cytochrome c3+ + NO  (cytosol)
   Genes: NODE_1_4011836_4012972 or NODE_2_124970_126103

Genes: NODE_1_4011836_4012972, NODE_2_124970_126103

Subsystem: nitrite-dependent anaerobic methane oxidation